(-)-dehydrodiconiferyl alcohol degradation in Diaphorobacter nitroreducens
Subsystem of Diaphorobacter-nitroreducens (paromita98/RECONSTRUCTION-OF-GENOME-SCALE-METABOLIC-MODEL), a genome-scale metabolic model of Diaphorobacter nitroreducens. It holds 5 reactions and 8 genes.

- H2O + NAD + Benzaldehyde <-> 2 H+ + NADH + Benzoate in the cytosol. Benzaldehyde:NAD+ oxidoreductase (EC 1.2.1.29), encoded by NZ_CP016278_1_1146172_1147626 or NZ_CP016278_1_1242317_1243792 or NZ_CP016278_1_2094797_2096215 or NZ_CP016278_1_470305_468872.
- H2O + NAD + Gentisate aldehyde <-> 2 H+ + NADH + Gentisate in the cytosol. Gentisate aldehyde:NAD+ oxidoreductase (EC 1.2.1.29), encoded by NZ_CP016278_1_1146172_1147626 or NZ_CP016278_1_2094797_2096215 or NZ_CP016278_1_470305_468872.
- H2O + NAD + 4-Hydroxyphenylacetaldehyde <-> 2 H+ + NADH + 4-Hydroxyphenylacetate in the cytosol. 4-Hydroxyphenylacetaldehyde:NAD+ oxidoreductase (EC 1.2.1.5), encoded by NZ_CP016278_1_1146172_1147626 or NZ_CP016278_1_1242269_1243768 or NZ_CP016278_1_2094797_2096215 or NZ_CP016278_1_470305_468872.
- H2O + NAD + Protocatechuatealdehyde <-> 2 H+ + NADH + Homoprotocatechuate in the cytosol. 3,4-Dihydroxyphenylacetaldehyde:NAD+ oxidoreductase (EC 1.2.1.5), encoded by NZ_CP016278_1_1146172_1147626 or NZ_CP016278_1_1242269_1243768 or NZ_CP016278_1_2094797_2096215 or NZ_CP016278_1_2209637_2208204 or NZ_CP016278_1_225541_226953 or NZ_CP016278_1_470305_468872 or NZ_CP016278_1_747398_745956.
- H2O + NAD + Cuminaldehyde <-> 2 H+ + NADH + p-Cumate in the cytosol. p-cumic aldehyde:NAD+ oxidoreductase (EC 1.2.1.29), encoded by NZ_CP016278_1_1146172_1147626 or NZ_CP016278_1_2094797_2096215 or NZ_CP016278_1_470305_468872.

Genes: NZ_CP016278_1_1146172_1147626, NZ_CP016278_1_1242317_1243792, NZ_CP016278_1_2094797_2096215, NZ_CP016278_1_470305_468872, NZ_CP016278_1_1242269_1243768, NZ_CP016278_1_2209637_2208204, NZ_CP016278_1_225541_226953, NZ_CP016278_1_747398_745956